KBase model GCF_000269945.1: Glutathione metabolism
Organism: Lactococcus garvieae Lg2
3 reactions and 3 genes.
The model file names no subsystems; reactions are grouped by the subsystem or pathway that their identifiers have in BiGG, VMH, KEGG or MetaCyc, so a group may be only a fragment of its pathway.

1. L-cysteinylglycine dipeptidase, EC 3.4.11.1, 3.4.11.2, 3.4.11.23
   H2O + Cys-Gly ⇌ Glycine + L-Cysteine  (cytosol)
   Genes: LCGL_RS17575 or LCGL_RS17280
   KEGG R00899

2. gamma-L-Glutamyl-L-cysteine:glycine ligase (ADP-forming), EC 6.3.2.3
   ATP + Glycine + gamma-Glutamylcysteine → ADP + Phosphate + GSH + H+  (cytosol)
   Genes: LCGL_RS14640
   KEGG R00497

3. L-Glutamate:L-cysteine gamma-ligase (ADP-forming), EC 6.3.2.2
   ATP + L-Glutamate + L-Cysteine → ADP + Phosphate + H+ + gamma-Glutamylcysteine  (cytosol)
   Genes: LCGL_RS14640
   KEGG R00894